One subsystem of Path2Models BMID000000140869, a genome-scale metabolic model of Mycobacterium marinum (strain ATCC BAA-535 / M): 38 reactions and 51 genes.
The model assigns no subsystems; reactions are grouped by the KEGG pathway of their KEGG reaction, so a group may be only a fragment of its pathway. Arrows are two-way because the pipeline did not curate directions.

1. L-serine hydro-lyase (adding homocysteine; L-cystathionine-forming), EC 4.2.1.22
   H2O + L-cystathionine dizwitterion <=> homocysteine zwitterion + L-serine  (intracellular)
   Genes: MMAR_4390 or MetaCyc_GJOB_3668_MONOMER or MetaCyc_GJOB_4423_MONOMER or MetaCyc_GJOB_4664_MONOMER or MetaCyc_GJOB_4804_MONOMER or MetaCyc_GJOB_5218_MONOMER
   KEGG R01290

2. O4-succinyl-L-homoserine:hydrogen sulfide S-(3-amino-3-carboxypropyl)transferase, EC 2.5.1.-, 2.5.1.48, 4.2.99.9
   O-succinyl-L-homoserinate(1-) + hydrogen sulfide <=> homocysteine zwitterion + succinate(2-)  (intracellular)
   Genes: MMAR_0688 or MMAR_4388 or MetaCyc_GJOB_688_MONOMER
   KEGG R01288

3. 5-Methyltetrahydrofolate:L-homocysteine S-methyltransferase, EC 2.1.1.13, 2.1.1.14
   L-methionine zwitterion + (6S)-5,6,7,8-tetrahydrofolate <=> homocysteine zwitterion + 5-methyltetrahydrofolate(2-)  (intracellular)
   Genes: MMAR_4825 or MMAR_4328 or MetaCyc_GJOB_4862_MONOMER
   KEGG R00946

4. L-cystathionine L-homocysteine-lyase (deaminating; pyruvate-forming), EC 4.4.1.8
   H2O + L-cystathionine dizwitterion <=> homocysteine zwitterion + NH4(+) + pyruvate  (intracellular)
   Genes: MMAR_3453 or MetaCyc_GJOB_4421_MONOMER
   KEGG R01286

5. 5-Methyltetrahydropteroyltri-L-glutamate:L-homocysteine S-methyltransferase, EC 2.1.1.14
   homocysteine zwitterion + 5-methyltetrahydropteroyltri-L-glutamate(4-) <=> tetrahydropteroyltri-L-glutamate(4-) + L-methionine zwitterion  (intracellular)
   Genes: MMAR_4328 or MMAR_4825 or MetaCyc_GJOB_4361_MONOMER
   KEGG R04405

6. ATP:L-methionine S-adenosyltransferase, EC 2.5.1.6
   H2O + ATP + L-methionine zwitterion <=> diphosphate(3-) + S-adenosyl-L-methionine + phosphate  (intracellular)
   Genes: MMAR_2205 or MetaCyc_GJOB_2220_MONOMER
   KEGG R00177

7. S-Adenosyl-L-methionine:DNA (cytosine-5-)-methyltransferase, EC 2.1.1.37
   H(+) + a DNA 5-methylcytosine + S-adenosyl-L-homocysteine <=> DNA-Cytosines + S-adenosyl-L-methionine  (intracellular)
   Genes: MMAR_3921 or MetaCyc_GJOB_1285_MONOMER
   KEGG R04858

8. S-Adenosyl-L-methionine:L-homocysteine S-methyltransferase, EC 2.1.1.-, 2.1.1.10
   H(+) + S-adenosyl-L-homocysteine + L-methionine zwitterion <=> homocysteine zwitterion + S-adenosyl-L-methionine  (intracellular)
   Genes: MMAR_4328 or MMAR_4825 or MetaCyc_GJOB_4361_MONOMER
   KEGG R00650

9. S-adenosyl-L-methionine carboxy-lyase [(5-deoxy-5-adenosyl)(3-aminopropyl)methylsulfonium-forming], EC 4.1.1.50
   H(+) + S-adenosyl-L-methionine <=> CO(2) + S-adenosylmethioninaminium  (intracellular)
   KEGG R00178

10. S-adenosylmethioninamine:putrescine 3-aminopropyltransferase, EC 2.5.1.16
   H(+) + spermidine(3+) + 5'-S-methyl-5'-thioadenosine <=> putrescine + S-adenosylmethioninaminium  (intracellular)
   Genes: MMAR_2104 or MetaCyc_GJOB_2120_MONOMER
   KEGG R01920

11. S-adenosylmethioninamine:spermidine 3-aminopropyltransferase, EC 2.5.1.16, 2.5.1.22
   H(+) + 5'-S-methyl-5'-thioadenosine + spermine(4+) <=> spermidine(3+) + S-adenosylmethioninaminium  (intracellular)
   Genes: MMAR_2104
   KEGG R02869

12. S-Adenosyl-L-homocysteine hydrolase, EC 3.3.1.1
   S-adenosyl-L-homocysteine + H2O <=> homocysteine zwitterion + adenosine  (intracellular)
   Genes: MMAR_1295 or MetaCyc_GJOB_1301_MONOMER
   KEGG R00192

13. O-acetyl-L-homoserine acetate-lyase (L-homocysteine forming), EC 2.5.1.49
   H(+) + thioredoxin + trioxidosulfanidosulfate(1-) + O-acetyl-L-homoserine zwitterion <=> homocysteine zwitterion + thioredoxin disulfide + acetate + HSO(3)(-)  (intracellular)
   Genes: MMAR_4388 or MMAR_1185
   KEGG R02026

14. O3-acetyl-L-serine:hydrogen-sulfide 2-amino-2-carboxyethyltransferase, EC 2.5.1.47, 2.5.1.49, 2.5.1.65, 4.2.99.8
   acetate + L-cysteine zwitterion <=> O-acetyl-L-serine zwitterion + hydrogen sulfide  (intracellular)
   Genes: MMAR_3645 or MMAR_4629 or MMAR_4768 or MMAR_5173 or MetaCyc_GJOB_3668_MONOMER or MetaCyc_GJOB_4664_MONOMER or MetaCyc_GJOB_4804_MONOMER or MetaCyc_GJOB_5218_MONOMER
   KEGG R00897

15. acetyl-CoA:L-serine O-acetyltransferase, EC 2.3.1.30
   CoA + O-acetyl-L-serine zwitterion <=> acetyl-CoA(4-) + L-serine  (intracellular)
   Genes: MMAR_3646 or MMAR_4484 or MetaCyc_GJOB_3669_MONOMER or MetaCyc_GJOB_4519_MONOMER
   KEGG R00586

16. Acetyl-CoA:L-homoserine O-acetyltransferase, EC 2.3.1.31
   CoA + O-acetyl-L-homoserine zwitterion <=> acetyl-CoA(4-) + L-homoserine zwitterion  (intracellular)
   Genes: MMAR_1184 or MetaCyc_GJOB_1190_MONOMER
   KEGG R01776

17. L-Homoserine:NAD+ oxidoreductase, EC 1.1.1.3
   H(+) + NADH(2-) + L-aspartate 4-semialdehyde <=> L-homoserine zwitterion + NAD(+)  (intracellular)
   Genes: MMAR_4103
   KEGG R01773

18. L-homoserine:NADP+ oxidoreductase, EC 1.1.1.3
   H(+) + L-aspartate 4-semialdehyde + NADPH <=> L-homoserine zwitterion + NADP(+)  (intracellular)
   Genes: MMAR_4103 or MetaCyc_GJOB_4133_MONOMER
   KEGG R01775

19. L-Aspartate-4-semialdehyde:NADP+ oxidoreductase (phosphorylating), EC 1.2.1.11
   H(+) + 4-phosphonato-L-aspartic acid(2-) + NADPH <=> L-aspartate 4-semialdehyde + NADP(+) + phosphate  (intracellular)
   Genes: MMAR_5221 or MetaCyc_GJOB_5267_MONOMER
   KEGG R02291

20. L-Serine hydro-lyase, EC 4.3.1.17
   2-aminoacrylic acid + H2O <=> L-serine  (intracellular)
   Genes: MMAR_0207
   KEGG R00590

21. O3-Acetyl-L-serine acetate-lyase (adding hydrogen sulfide), EC 2.5.1.47, 2.5.1.48
   H(+) + S-sulfo-L-cysteine + acetate <=> trioxidosulfanidosulfate(1-) + O-acetyl-L-serine zwitterion  (intracellular)
   Genes: MMAR_4629 or MetaCyc_GJOB_3668_MONOMER or MetaCyc_GJOB_4664_MONOMER or MetaCyc_GJOB_4804_MONOMER or MetaCyc_GJOB_5218_MONOMER
   KEGG R03132

22. 3-Mercaptopyruvate:cyanide sulfurtransferase, EC 2.8.1.2
   pyruvate + trioxidosulfanidosulfate(1-) <=> 3-mercaptopyruvate + HSO(3)(-)  (intracellular)
   Genes: MMAR_1253 or MMAR_2918 or MMAR_4868
   KEGG R03105

23. D-cysteine sulfide-lyase (deaminating; pyruvate-forming), EC 4.4.1.15
   H2O + D-cysteine zwitterion <=> H(+) + NH4(+) + pyruvate + hydrogen sulfide  (intracellular)
   Genes: MMAR_2945
   KEGG R01874

24. L-Cysteine hydrogen-sulfide-lyase (deaminating; pyruvate-forming), EC 4.1.99.1, 4.4.1.1, 4.4.1.8
   H2O + L-cysteine zwitterion <=> H(+) + NH4(+) + pyruvate + hydrogen sulfide  (intracellular)
   Genes: MMAR_3453
   KEGG R00782

25. O-acetyl-L-homoserine:hydrogen sulfide S-(3-amino-3-carboxypropyl)transferase, EC 2.5.1.49, 4.2.99.10, 4.2.99.8
   O-acetyl-L-homoserine zwitterion + hydrogen sulfide <=> homocysteine zwitterion + acetate  (intracellular)
   Genes: MMAR_1185 or MMAR_4388 or MetaCyc_GJOB_1191_MONOMER
   KEGG R01287

26. O-Acetyl-L-homoserine succinate-lyase (adding cysteine), EC 2.5.1.48, 2.5.1.49, 4.2.99.9
   H(+) + acetate + L-cystathionine dizwitterion <=> L-cysteine zwitterion + O-acetyl-L-homoserine zwitterion  (intracellular)
   Genes: MMAR_4388 or MetaCyc_GJOB_4421_MONOMER
   KEGG R03217

27. O-Succinyl-L-homoserine succinate-lyase (adding cysteine), EC 2.5.1.48, 4.2.99.9
   H(+) + succinate(2-) + L-cystathionine dizwitterion <=> L-cysteine zwitterion + O-succinyl-L-homoserinate(1-)  (intracellular)
   Genes: MMAR_4388 or MetaCyc_GJOB_4421_MONOMER
   KEGG R03260

28. L-cystathionine cysteine-lyase (deaminating; 2-oxobutanoate-forming), EC 4.4.1.1
   H2O + L-cystathionine dizwitterion <=> NH4(+) + 2-oxobutanoate + L-cysteine zwitterion  (intracellular)
   Genes: MetaCyc_GJOB_3668_MONOMER
   KEGG R01001

29. O-Succinyl-L-homoserine succinate-lyase (deaminating; 2-oxobutanoate-forming), EC 2.5.1.48, 4.2.99.9
   H(+) + H2O + O-succinyl-L-homoserinate(1-) <=> 2 H(+) + NH4(+) + 2-oxobutanoate + succinate(2-)  (intracellular)
   Genes: MMAR_4388 or MetaCyc_GJOB_4421_MONOMER
   KEGG R00999

30. L-Cystine L-Cysteine-lyase (deaminating), EC 4.4.1.1, 4.4.1.8
   H2O + L-cystine zwitterion <=> NH4(+) + pyruvate + 3-disulfanyl-L-alanine zwitterion  (intracellular)
   Genes: MMAR_3453
   KEGG R02408

31. Trimethylaminoacetate:L-homosysteine S-methyltransferase, EC 2.1.1.5
   homocysteine zwitterion + betaine <=> N,N-dimethylglycine zwitterion + L-methionine zwitterion  (intracellular)
   Genes: MMAR_4328 or MMAR_4825
   KEGG R02821

32. S-(5-deoxy-D-ribos-5-yl)-L-homocysteine homocysteine-lyase [(4S)-4,5-dihydroxypentan-2,3-dione-forming], EC 4.4.1.21
   homocysteine zwitterion + (S)-4,5-dihydroxypentane-2,3-dione <=> S-(5-deoxy-D-ribos-5-yl)-L-homocysteine zwitterion  (intracellular)
   KEGG R01291

33. S-Adenosyl-L-homocysteine homocysteinylribohydrolase, EC 3.2.2.9
   adenine + S-(5-deoxy-D-ribos-5-yl)-L-homocysteine zwitterion <=> S-adenosyl-L-homocysteine + H2O  (intracellular)
   Genes: MMAR_0251 or MetaCyc_GJOB_252_MONOMER
   KEGG R00194

34. ATP:L-aspartate 4-phosphotransferase, EC 2.7.2.4
   ATP + L-aspartate(1-) <=> 4-phosphonato-L-aspartic acid(2-) + ADP  (intracellular)
   Genes: MMAR_5222 or MetaCyc_GJOB_5268_MONOMER
   KEGG R00480

35. S-methyl-5'-thioadenosine:phosphate S-methyl-5-thio-alpha-D-ribosyl-transferase, EC 2.4.2.28
   adenine + S-methyl-5-thio-alpha-D-ribose 1-phosphate(2-) <=> 5'-S-methyl-5'-thioadenosine + phosphate  (intracellular)
   Genes: MMAR_0881 or MetaCyc_GJOB_880_MONOMER
   KEGG R01402

36. Methylthioadenosine methylthioribohydrolase, EC 3.2.2.16, 3.2.2.9
   adenine + 5-S-methyl-5-thio-alpha-D-ribofuranose <=> 5'-S-methyl-5'-thioadenosine + H2O  (intracellular)
   Genes: MMAR_0251
   KEGG R01401

37. L-cysteate:2-oxoglutarate aminotransferase, EC 2.6.1.1
   2-oxoglutarate + L-cysteate(1-) <=> 3-sulfonatopyruvate(2-) + L-glutamate  (intracellular)
   Genes: MetaCyc_GJOB_5096_MONOMER
   KEGG R02433

38. 5-Methylthio-5-deoxy-D-ribose-1-phosphate ketol-isomerase, EC 5.3.1.23
   S-methyl-5-thio-alpha-D-ribose 1-phosphate(2-) <=> S-methyl-5-thio-D-ribulose 1-phosphate(2-)  (intracellular)
   KEGG R04420

Subsystem: Cysteine and methionine metabolism